# Nicotinate and nicotinamide metabolism - Nocardioides sp. QY071
KEGG pathway nocq00760
Organism: Nocardioides sp. QY071 (Prokaryotes > Bacteria > Actinomycetota > Nocardioides)
Projected from a reference pathway through KEGG orthologs, so not all of it need apply to this organism.
Only part of this genome's gene assignments is listed here.
Class: Metabolism > Metabolism of cofactors and vitamins

NAD biosynthesis, aspartate => quinolinate => NAD (module M00115, partly present)
(1) L-Aspartate => Iminoaspartate. Reaction R00481 or R07410 or R07407.
(2) Iminoaspartate => Quinolinate. Quinolinate + 2 H2O + Orthophosphate <=> Iminoaspartate + Glycerone phosphate (R04292, EC 2.5.1.72). Catalysed by quinolinate synthase: nadA (QI633_15955).
(3) Quinolinate => Nicotinate D-ribonucleotide. Nicotinate D-ribonucleotide + Diphosphate + CO2 <=> Quinolinate + 5-Phospho-alpha-D-ribose 1-diphosphate (R03348, EC 2.4.2.19). Catalysed by nicotinate-nucleotide pyrophosphorylase (carboxylating): nadC (QI633_02275).
(4) Nicotinate D-ribonucleotide <=> Deamino-NAD+. ATP + Nicotinate D-ribonucleotide <=> Diphosphate + Deamino-NAD+ (R03005, EC 2.7.7.18). Catalysed by nicotinate-nucleotide adenylyltransferase: nadD (QI633_08905).
(5) Deamino-NAD+ => NAD+. Reaction R00189 or R00257.

Further reactions
* Succinate semialdehyde => Succinate. Succinate semialdehyde + NAD+ + H2O <=> Succinate + NADH + H+ (R00713, EC 1.2.1.16). Catalysed by succinate-semialdehyde dehydrogenase / glutarate-semialdehyde dehydrogenase: QI633_07025.
* Succinate semialdehyde => Succinate. Succinate semialdehyde + NADP+ + H2O <=> Succinate + NADPH + H+ (R00714, EC 1.2.1.16, 1.2.1.79). Catalysed by succinate-semialdehyde dehydrogenase / glutarate-semialdehyde dehydrogenase: QI633_07025.
* Deamino-NAD+ => Nicotinate D-ribonucleotide. Deamino-NAD+ + H2O <=> AMP + Nicotinate D-ribonucleotide (R03004, EC 3.6.1.22). Catalysed by NAD+ diphosphatase: nudC (QI633_18460).
* NAD+ => Nicotinamide D-ribonucleotide. NAD+ + H2O <=> AMP + Nicotinamide D-ribonucleotide (R00103, EC 3.6.1.22). Catalysed by NAD+ diphosphatase: nudC.
* Nicotinamide D-ribonucleotide <=> NAD+. ATP + Nicotinamide D-ribonucleotide <=> Diphosphate + NAD+ (R00137, EC 2.7.7.18). Catalysed by nicotinate-nucleotide adenylyltransferase: nadD.
* NAD+ <=> NADP+. NADPH + NAD+ + H+ <=> NADP+ + NADH + H+ (R13176, EC 7.1.1.1). Catalysed by proton-translocating NAD(P)+ transhydrogenase subunit beta: pntB (QI633_01580).
